bin_001 (David-Lee86/min-com-choc): NAD de novo biosynthesis I (from aspartate)
Organism: an organism or community that the file does not name
6 reactions and 6 genes.

- L-aspartate + dioxygen => H+ + 2-iminosuccinate + hydrogen peroxide in the cytosol. L-aspartate oxidase, encoded by (bin_001_contig12_1_798_-) or (bin_001_contig16_31265_32419_-).
- 2-iminosuccinate + glycerone phosphate => quinolinate + 2 H2O + phosphate in the cytosol. quinolinate synthase, encoded by bin_001_contig16_32424_33410_-.
- 5-phospho-α-D-ribose 1-diphosphate + quinolinate + 2 H+ => β-nicotinate D-ribonucleotide + diphosphate + CO2 in the cytosol. Nicotinate-nucleotide:pyrophosphate phosphoribosyltransferase, encoded by bin_001_contig16_30130_30939_-.
- β-nicotinate D-ribonucleotide + ATP + H+ => nicotinate adenine dinucleotide + diphosphate in the cytosol. ATP:nicotinamide-nucleotide adenylyltransferase, encoded by bin_001_contig19_87803_88420_+.
- ammonium + ATP + nicotinate adenine dinucleotide => H+ + AMP + diphosphate + NAD+ in the cytosol. Deamino-NAD+:ammonia ligase (AMP-forming), encoded by bin_001_contig19_66227_68263_+.
- ATP + nicotinate adenine dinucleotide + L-glutamine + H2O => H+ + L-glutamate + AMP + diphosphate + NAD+ in the cytosol. Deamido-NAD+:L-glutamine amido-ligase (AMP-forming), encoded by bin_001_contig19_66227_68263_+.